miBC2022_Adlercreutzia_murintestinalis_DSM112345-draft (thh32/MiMiC2): fatty acid salvage
Organism: an organism or community that the file does not name
33 reactions and 1 gene.

- ATP + CoA + Butyrate → H+ + AMP + PPi + Butyryl-CoA in the cytosol. Butanoate:CoA ligase (AMP-forming) (EC 6.2.1.3), encoded by NODE_11_length_80567_cov_14.797304_58611_60128. KEGG R01176; MetaNetX MNXR106852.
- ATP + CoA + Palmitate → H+ + AMP + PPi + Palmitoyl-CoA in the cytosol. Palmitate:CoA ligase (AMP-forming) (EC 6.2.1.3), encoded by NODE_11_length_80567_cov_14.797304_58611_60128. KEGG R01280; MetaNetX MNXR99153.
- ATP + CoA + fa1 → AMP + PPi + fa1coa in the cytosol. FACOAL140(ISO) (EC 6.2.1.3), encoded by NODE_11_length_80567_cov_14.797304_58611_60128.
- ATP + CoA + fa4 → AMP + PPi + fa4coa in the cytosol. FACOAL150(anteiso) (EC 6.2.1.3), encoded by NODE_11_length_80567_cov_14.797304_58611_60128.
- ATP + CoA + fa3 → AMP + PPi + fa3coa in the cytosol. FACOAL150(ISO) (EC 6.2.1.3), encoded by NODE_11_length_80567_cov_14.797304_58611_60128.
- ATP + CoA + fa6 → AMP + PPi + fa6coa in the cytosol. FACOAL160(ISO) (EC 6.2.1.3), encoded by NODE_11_length_80567_cov_14.797304_58611_60128.
- ATP + CoA + fa12 → AMP + PPi + fa12coa in the cytosol. FACOAL170(anteiso) (EC 6.2.1.3), encoded by NODE_11_length_80567_cov_14.797304_58611_60128.
- ATP + CoA + fa11 → AMP + PPi + fa11coa in the cytosol. FACOAL170(ISO) (EC 6.2.1.3), encoded by NODE_11_length_80567_cov_14.797304_58611_60128.
- ATP + CoA + Myristic acid → H+ + AMP + PPi + Myristoyl-CoA in the cytosol. acyl-coenzyme A ligase (EC 6.2.1.3), encoded by NODE_11_length_80567_cov_14.797304_58611_60128.
- ATP [cytosol] + CoA [cytosol] + H+ [extracellular space] + Decanoate [extracellular space] → 2 H+ [cytosol] + AMP [cytosol] + PPi [cytosol] + Decanoyl-CoA [cytosol]. fatty-acid-CoA ligase (decanoate transport via vectoral Co-A coupling) (EC 6.2.1.3), encoded by NODE_11_length_80567_cov_14.797304_58611_60128.
- ATP [cytosol] + CoA [cytosol] + H+ [extracellular space] + ddca [extracellular space] → 2 H+ [cytosol] + AMP [cytosol] + PPi [cytosol] + Lauroyl-CoA [cytosol]. fatty-acid-CoA ligase (dodecanoate transport via vectoral Co-A coupling) (EC 6.2.1.3), encoded by NODE_11_length_80567_cov_14.797304_58611_60128.
- ATP [cytosol] + CoA [cytosol] + H+ [extracellular space] + Myristic acid [extracellular space] → 2 H+ [cytosol] + AMP [cytosol] + PPi [cytosol] + Myristoyl-CoA [cytosol]. fatty-acid-CoA ligase (tetradecanoate transport via vectoral Co-A coupling) (EC 6.2.1.3), encoded by NODE_11_length_80567_cov_14.797304_58611_60128.
- ATP [cytosol] + CoA [cytosol] + H+ [extracellular space] + tetradecenoate [extracellular space] → H+ [cytosol] + AMP [cytosol] + PPi [cytosol] + Tetradecenoyl-CoA [cytosol]. fatty-acid-CoA ligase (tetradecenoate transport via vectoral Co-A coupling) (EC 6.2.1.3), encoded by NODE_11_length_80567_cov_14.797304_58611_60128.
- ATP [cytosol] + CoA [cytosol] + H+ [extracellular space] + Palmitate [extracellular space] → 2 H+ [cytosol] + AMP [cytosol] + PPi [cytosol] + Palmitoyl-CoA [cytosol]. fatty-acid-CoA ligase (hexadecanoate transport via vectoral Co-A coupling) (EC 6.2.1.3), encoded by NODE_11_length_80567_cov_14.797304_58611_60128.
- ATP [cytosol] + CoA [cytosol] + H+ [extracellular space] + hexadecenoate [extracellular space] → H+ [cytosol] + AMP [cytosol] + PPi [cytosol] + Hexadecenoyl-CoA [cytosol]. fatty-acid-CoA ligase (hexadecenoate transport via vectoral Co-A coupling) (EC 6.2.1.3), encoded by NODE_11_length_80567_cov_14.797304_58611_60128.
- ATP [cytosol] + CoA [cytosol] + H+ [extracellular space] + ocdca [extracellular space] → 2 H+ [cytosol] + AMP [cytosol] + PPi [cytosol] + strcoa [cytosol]. fatty-acid-CoA ligase (octadecanoate transport via vectoral Co-A coupling) (EC 6.2.1.3), encoded by NODE_11_length_80567_cov_14.797304_58611_60128.
- ATP [cytosol] + CoA [cytosol] + H+ [extracellular space] + octadecenoate [extracellular space] → H+ [cytosol] + AMP [cytosol] + PPi [cytosol] + Octadecenoyl-CoA [cytosol]. fatty-acid-CoA ligase (octadecenoate transport via vectoral Co-A coupling) (EC 6.2.1.3), encoded by NODE_11_length_80567_cov_14.797304_58611_60128.
- ATP [cytosol] + CoA [cytosol] + H+ [extracellular space] + Hexanoate [extracellular space] → 2 H+ [cytosol] + AMP [cytosol] + PPi [cytosol] + Hexanoyl-CoA [cytosol]. fatty-acid-CoA ligase (hexanoate transport via vectoral Co-A coupling) (EC 6.2.1.3), encoded by NODE_11_length_80567_cov_14.797304_58611_60128.
- ATP [cytosol] + CoA [cytosol] + H+ [extracellular space] + octanoate [extracellular space] → 2 H+ [cytosol] + AMP [cytosol] + PPi [cytosol] + Octanoyl-CoA [cytosol]. fatty-acid-CoA ligase (octanoate transport via vectoral Co-A coupling) (EC 6.2.1.3), encoded by NODE_11_length_80567_cov_14.797304_58611_60128.
- ATP + CoA + octanoate → H+ + AMP + PPi + Octanoyl-CoA in the cytosol. octanoyl-CoA ligase (EC 6.2.1.3), encoded by NODE_11_length_80567_cov_14.797304_58611_60128. MetaNetX MNXR99205.
- ATP + CoA + octadecynoate → AMP + PPi + Octadecynoyl-CoA in the cytosol. fatty-acid--CoA ligase (octadecynoate) (EC 6.2.1.3), encoded by NODE_11_length_80567_cov_14.797304_58611_60128.
- ATP + CoA + ocdca → H+ + AMP + PPi + strcoa in the cytosol. acyl-coenzyme A ligase (EC 6.2.1.3), encoded by NODE_11_length_80567_cov_14.797304_58611_60128. MetaNetX MNXR99164.
- ATP + CoA + ddca → H+ + AMP + PPi + Lauroyl-CoA in the cytosol. acyl-coenzyme A ligase (EC 6.2.1.3), encoded by NODE_11_length_80567_cov_14.797304_58611_60128. MetaNetX MNXR120051.
- ATP + CoA + Decanoate → H+ + AMP + PPi + Decanoyl-CoA in the cytosol. fatty-acid--CoA ligase (decanoate), peroxisomal (EC 6.2.1.3), encoded by NODE_11_length_80567_cov_14.797304_58611_60128. MetaNetX MNXR118203.
- ATP + CoA + Fatty acid (Iso-C16:1) ⇌ H+ + AMP + PPi + Iso-C16:1 CoA in the cytosol. fatty-acid--CoA ligase (Iso-C16:1) (EC 6.2.1.3), encoded by NODE_11_length_80567_cov_14.797304_58611_60128.
- ATP + CoA + Fatty acid (Anteiso-C17:1) ⇌ H+ + AMP + PPi + Anteiso-C17:1 CoA in the cytosol. fatty-acid--CoA ligase (anteiso-C17:1) (EC 6.2.1.3), encoded by NODE_11_length_80567_cov_14.797304_58611_60128.
- ATP + CoA + Fatty acid (Iso-C17:1) ⇌ H+ + AMP + PPi + Iso-C17:1 CoA in the cytosol. fatty-acid--CoA ligase (Iso-C17:1) (EC 6.2.1.3), encoded by NODE_11_length_80567_cov_14.797304_58611_60128.
- ATP + CoA + fa1 → AMP + PPi + Iso-C14:0 CoA in the cytosol. fatty-acid--CoA ligase (Iso-C14:0) (EC 6.2.1.3), encoded by NODE_11_length_80567_cov_14.797304_58611_60128.
- ATP + CoA + fa4 → AMP + PPi + Anteiso-C15:0 CoA in the cytosol. fatty-acid--CoA ligase (anteiso-C15:0) (EC 6.2.1.3), encoded by NODE_11_length_80567_cov_14.797304_58611_60128.
- ATP + CoA + fa3 → AMP + PPi + Iso-C15:0 CoA in the cytosol. fatty-acid--CoA ligase (Iso-C15:0) (EC 6.2.1.3), encoded by NODE_11_length_80567_cov_14.797304_58611_60128.
- ATP + CoA + fa6 → AMP + PPi + Iso-C16:0 CoA in the cytosol. fatty-acid--CoA ligase (Iso-C16:0) (EC 6.2.1.3), encoded by NODE_11_length_80567_cov_14.797304_58611_60128.
- ATP + CoA + fa11 → AMP + PPi + Iso-C17:0 CoA in the cytosol. fatty-acid--CoA ligase (Iso-C17:0) (EC 6.2.1.3), encoded by NODE_11_length_80567_cov_14.797304_58611_60128.
- ATP + CoA + Oleate → H+ + AMP + PPi + cis-octadec-9-enoyl-coa in the cytosol. acyl coa transferase (c18:1(c9)) (EC 6.2.1.3), encoded by NODE_11_length_80567_cov_14.797304_58611_60128. MetaNetX MNXR122919.